blankName (saracardoso/Metabolic_Models): Transport reactions (part 11 of 21)
Organism: Homo sapiens
4034 reactions and 586 genes.

1733. MAR07635
   3 adrenaline [cytosol] + 2 ATP [cytosol] + 2 H2O [cytosol] -> 2 ADP [cytosol] + 3 adrenaline [extracellular] + 2 H+ [cytosol] + 2 Pi [cytosol]
   Genes: SLC18A1 or SLC18A2

1734. MAR07679
   1-methylnicotinamide [cytosol] + ATP [cytosol] + H2O [cytosol] -> 1-methylnicotinamide [extracellular] + ADP [cytosol] + H+ [cytosol] + Pi [cytosol] Closed in the default model.

1735. MAR09618
   1-methylnicotinamide [cytosol] <-> 1-methylnicotinamide [extracellular]
   Genes: SLC22A2 or SLC22A1

1736. MAR07680
   cys-gly [extracellular] + 2 H+ [extracellular] -> cys-gly [cytosol] + 2 H+ [cytosol]
   Genes: SLC15A1 or SLC15A2 Closed in the default model.

1737. MAR07690
   PNP [cytosol] -> PNP [extracellular] Closed in the default model.

1738. MAR07691
   ATP [cytosol] + cAMP [cytosol] + H2O [cytosol] -> ADP [cytosol] + cAMP [extracellular] + H+ [cytosol] + Pi [cytosol]
   Genes: ABCC5 or ABCC11 or ABCC4

1739. MAR07692
   ATP [cytosol] + cGMP [cytosol] + H2O [cytosol] -> ADP [cytosol] + cGMP [extracellular] + H+ [cytosol] + Pi [cytosol]
   Genes: ABCC5 or ABCC11 or ABCC4

1740. MAR07735
   heme [cytosol] -> heme [extracellular]
   Genes: SLC46A1
   Evidence: PMID 17129779 Closed in the default model.

1741. MAR07774
   NAD+ [cytosol] -> NAD+ [extracellular]

1742. MAR07781
   ADP [cytosol] -> ADP [extracellular]

1743. MAR07787
   CTP [cytosol] -> CTP [extracellular] Closed in the default model.

1744. MAR07798
   CO [cytosol] <-> CO [extracellular]

1745. MAR07896
   ethanolamine [cytosol] <-> ethanolamine [extracellular]

1746. MAR07898
   ITP [cytosol] <-> ITP [extracellular]

1747. MAR07900
   dITP [cytosol] <-> dITP [extracellular]

1748. MAR07903
   malonate [cytosol] -> malonate [extracellular] Closed in the default model.

1749. MAR07904
   Na+ [extracellular] + selenate [extracellular] -> Na+ [cytosol] + selenate [cytosol]
   Genes: SLC13A1 Closed in the default model.

1750. MAR07905
   ADP-ribose [cytosol] <-> ADP-ribose [extracellular]
   Genes: CD38

1751. MAR07906
   dihydroneopterin [cytosol] -> dihydroneopterin [extracellular] Closed in the default model.

1752. MAR07961
   6beta-hydroxytestosterone [cytosol] -> 6beta-hydroxytestosterone [extracellular] Closed in the default model.

1753. MAR07964
   ATP [cytosol] + estrone-glucuronide [cytosol] + H2O [cytosol] -> ADP [cytosol] + estrone-glucuronide [extracellular] + H+ [cytosol] + Pi [cytosol]
   Genes: ABCC3

1754. MAR07967
   androsterone-glucuronide [cytosol] + ATP [cytosol] + H2O [cytosol] -> ADP [cytosol] + androsterone-glucuronide [extracellular] + H+ [cytosol] + Pi [cytosol]
   Genes: ABCC1

1755. MAR07975
   5alpha-dihydrotestosterone-sulfate [cytosol] -> 5alpha-dihydrotestosterone-sulfate [extracellular] Closed in the default model.

1756. MAR07979
   testosterone sulfate [cytosol] -> testosterone sulfate [extracellular] Closed in the default model.

1757. MAR07982
   ATP [cytosol] + etiocholan-3alpha-ol-17-one 3-glucuronide [cytosol] + H2O [cytosol] -> ADP [cytosol] + etiocholan-3alpha-ol-17-one 3-glucuronide [extracellular] + H+ [cytosol] + Pi [cytosol]
   Genes: ABCC1

1758. MAR07986
   16-glucuronide-estriol [cytosol] + ATP [cytosol] + H2O [cytosol] -> 16-glucuronide-estriol [extracellular] + ADP [cytosol] + H+ [cytosol] + Pi [cytosol]
   Genes: ABCC1

1759. MAR07990
   5alpha-dihydrotestosterone-glucuronide [cytosol] + ATP [cytosol] + H2O [cytosol] -> 5alpha-dihydrotestosterone-glucuronide [extracellular] + ADP [cytosol] + H+ [cytosol] + Pi [cytosol]
   Genes: ABCC1

1760. MAR07994
   vitamin D2 [cytosol] <-> vitamin D2 [extracellular]

1761. MAR07997
   25-hydroxyvitamin D2 [cytosol] <-> 25-hydroxyvitamin D2 [extracellular]

1762. MAR08010
   calcidiol [cytosol] <-> calcidiol [extracellular]

1763. MAR08023
   [protein]-L-lysine [cytosol] -> [protein]-L-lysine [extracellular] Closed in the default model.

1764. Peptide (Lysine) Nuclear Transport via Diffusion, EC 3.1.4.17
   [protein]-L-lysine [extracellular] -> [protein]-L-lysine [nucleus] Closed in the default model.

1765. MAR08024
   [protein]-L-lysine [cytosol] <-> [protein]-L-lysine [nucleus]

1766. MAR08031
   debrisoquin [cytosol] <-> debrisoquin [extracellular]
   Genes: SLC22A2

1767. MAR08033
   4-hydroxy-debrisoquine [cytosol] <-> 4-hydroxy-debrisoquine [extracellular]

1768. MAR08035
   4-nitrocatechol [cytosol] -> 4-nitrocatechol [extracellular] Closed in the default model.

1769. MAR08039
   coumarin [cytosol] -> coumarin [extracellular] Closed in the default model.

1770. MAR08041
   umbelliferone [cytosol] -> umbelliferone [extracellular] Closed in the default model.

1771. MAR08042
   antipyrine [cytosol] <-> antipyrine [extracellular]

1772. MAR08044
   edaravone [cytosol] <-> edaravone [extracellular]

1773. MAR08045
   omeprazole [cytosol] <-> omeprazole [extracellular]

1774. MAR08047
   5-hydroxy-omeprazole [cytosol] <-> 5-hydroxy-omeprazole [extracellular]

1775. MAR08048
   paclitaxel [cytosol] -> paclitaxel [extracellular] Closed in the default model.

1776. MAR08050
   6-hydroxypaclitaxel [cytosol] -> 6-hydroxypaclitaxel [extracellular] Closed in the default model.

1777. MAR08051
   tolbutamide [cytosol] -> tolbutamide [extracellular] Closed in the default model.

1778. MAR08053
   4-hydroxy-tolbutamide [cytosol] -> 4-hydroxy-tolbutamide [extracellular] Closed in the default model.

1779. MAR08054
   nifedipine [cytosol] -> nifedipine [extracellular] Closed in the default model.

1780. MAR08056
   hydroxy-nifedipine [cytosol] -> hydroxy-nifedipine [extracellular] Closed in the default model.

1781. MAR08057
   ebastine [cytosol] <-> ebastine [extracellular]

1782. MAR08061
   hydroxylated-ebastine [cytosol] <-> hydroxylated-ebastine [extracellular]

1783. MAR08073
   deoxyribose [cytosol] <-> deoxyribose [extracellular]

1784. MAR08079
   2-methylcitrate [cytosol] <-> 2-methylcitrate [extracellular]

1785. MAR08080
   3,4-dihydroxyphenylethyleneglycol [cytosol] <-> 3,4-dihydroxyphenylethyleneglycol [extracellular]

1786. MAR08095
   norepinephrine sulfate [cytosol] -> norepinephrine sulfate [extracellular]

1787. MAR08101
   4-nitrophenyl-sulfate [cytosol] -> 4-nitrophenyl-sulfate [extracellular] Closed in the default model.

1788. MAR08103
   4-pyridoxate [cytosol] + ATP [cytosol] + H2O [cytosol] -> 4-pyridoxate [extracellular] + ADP [cytosol] + H+ [cytosol] + Pi [cytosol]

1789. MAR08104
   5-alpha-dihydrotestosterone [cytosol] <-> 5-alpha-dihydrotestosterone [extracellular]

1790. MAR08154
   gal-glcnac-gal-globoside [cytosol] -> gal-glcnac-gal-globoside [extracellular] Closed in the default model.

1791. MAR08158
   sialyl(1,3)-sialyl(2,6)-galactosylgloboside [cytosol] -> sialyl(1,3)-sialyl(2,6)-galactosylgloboside [extracellular] Closed in the default model.

1792. MAR08161
   sialyl(2,3)-sialyl(2,6)-galactosylgloboside [cytosol] -> sialyl(2,3)-sialyl(2,6)-galactosylgloboside [extracellular] Closed in the default model.

1793. MAR08164
   disialylgalactosylgloboside [cytosol] <-> disialylgalactosylgloboside [extracellular]

1794. MAR08214
   digalactosylceramidesulfate [cytosol] <-> digalactosylceramidesulfate [extracellular]

1795. MAR08223
   fucosyl-galactosylgloboside [cytosol] -> fucosyl-galactosylgloboside [extracellular] Closed in the default model.

1796. MAR08225
   acetyl-CoA [cytosol] -> acetyl-CoA [Golgi apparatus]
   Genes: SLC33A1 Closed in the default model.

1797. MAR08229
   9-O-acetylated-GD3 [cytosol] <-> 9-O-acetylated-GD3 [extracellular]

1798. MAR08231
   9-O-acetylated-GT3 [cytosol] -> 9-O-acetylated-GT3 [extracellular] Closed in the default model.

1799. MAR08240
   sphinganine-1-phosphate [cytosol] <-> sphinganine-1-phosphate [extracellular]

1800. MAR08247
   sphingosylphosphorylcholine [cytosol] -> sphingosylphosphorylcholine [extracellular] Closed in the default model.

1801. MAR08253
   galgalgalthcrm heparan sulfate [cytosol] -> galgalgalthcrm heparan sulfate [extracellular] Closed in the default model.

1802. MAR08266
   fucacgalfucgalacglcgalgluside heparan sulfate [cytosol] <-> fucacgalfucgalacglcgalgluside heparan sulfate [extracellular]

1803. MAR08270
   fucgalfucgalacglcgalgluside heparan sulfate [cytosol] <-> fucgalfucgalacglcgalgluside heparan sulfate [extracellular]

1804. MAR08273
   glycolipid [cytosol] <-> glycolipid [extracellular]

1805. MAR08283
   galfuc12gal14acglcgalgluside heparan sulfate [cytosol] -> galfuc12gal14acglcgalgluside heparan sulfate [extracellular] Closed in the default model.

1806. MAR08290
   type III A glycolipid [cytosol] -> type III A glycolipid [extracellular] Closed in the default model.

1807. MAR08297
   type IIIAb [cytosol] -> type IIIAb [extracellular] Closed in the default model.

1808. MAR08300
   galfucgalacglcgal14acglcgalgluside heparan sulfate [cytosol] -> galfucgalacglcgal14acglcgalgluside heparan sulfate [extracellular] Closed in the default model.

1809. MAR08304
   galgalfucfucgalacglcgalacglcgal14acglcgalgluside heparan sulfate [cytosol] -> galgalfucfucgalacglcgalacglcgal14acglcgalgluside heparan sulfate [extracellular] Closed in the default model.

1810. MAR08311
   fucfucfucgalacglc13galacglcgal14acglcgalgluside heparan sulfate [cytosol] -> fucfucfucgalacglc13galacglcgal14acglcgalgluside heparan sulfate [extracellular] Closed in the default model.

1811. MAR08313
   fucfuc132galacglcgal14acglcgalgluside heparan sulfate [cytosol] -> fucfuc132galacglcgal14acglcgalgluside heparan sulfate [extracellular] Closed in the default model.

1812. MAR08315
   fucfucfucgalacglcgal14acglcgalgluside heparan sulfate [cytosol] -> fucfucfucgalacglcgal14acglcgalgluside heparan sulfate [extracellular] Closed in the default model.

1813. MAR08321
   IV3Neu5Ac,III4Fuc-Lc4Cer [cytosol] <-> IV3Neu5Ac,III4Fuc-Lc4Cer [extracellular]

1814. MAR08324
   lacto-N-fucopentaosyl-III-ceramide [cytosol] -> lacto-N-fucopentaosyl-III-ceramide [extracellular] Closed in the default model.

1815. MAR08329
   3,8-LD1 [cytosol] <-> 3,8-LD1 [extracellular]

1816. MAR08336
   III3Fuc-nLc6Cer [cytosol] <-> III3Fuc-nLc6Cer [extracellular]

1817. MAR08339
   VI3NeuAc-nLc6Cer [cytosol] -> VI3NeuAc-nLc6Cer [extracellular] Closed in the default model.

1818. MAR08340
   L-arabinose [cytosol] <-> L-arabinose [extracellular]

1819. MAR08343
   L-arabitol [cytosol] -> L-arabitol [extracellular]

1820. MAR08374
   chitin-component [cytosol] -> chitin-component [extracellular] Closed in the default model.

1821. MAR08408
   H2O2 [cytosol] <-> H2O2 [extracellular]

1822. MAR08420
   2,6-dimethylheptanoyl-carnitine [cytosol] <-> 2,6-dimethylheptanoyl-carnitine [extracellular]

1823. MAR08520
   1-alkyl-2-lysoglycerol-3-phosphocholine [cytosol] <-> 1-alkyl-2-lysoglycerol-3-phosphocholine [extracellular]

1824. MAR08536
   tyramine-O-sulfate [cytosol] -> tyramine-O-sulfate [extracellular] Closed in the default model.

1825. MAR08567
   maltodecaose [cytosol] -> maltodecaose [extracellular] Closed in the default model.

1826. MAR08586
   maltose [cytosol] <-> maltose [extracellular]
   Genes: SLC2A3

1827. MAR08593
   androsterone [cytosol] <-> androsterone [extracellular]

1828. MAR08595
   limonene [cytosol] <-> limonene [extracellular]

1829. MAR08597
   (-)-trans-carveol [cytosol] <-> (-)-trans-carveol [extracellular]

1830. MAR08599
   perillyl alcohol [cytosol] -> perillyl alcohol [extracellular] Closed in the default model.

1831. MAR08600
   (+)-alpha-pinene [cytosol] -> (+)-alpha-pinene [extracellular] Closed in the default model.

1832. MAR08602
   alpha-pinene-oxide [cytosol] -> alpha-pinene-oxide [extracellular] Closed in the default model.

1833. MAR08612
   aquacob(III)alamin [extracellular] -> aquacob(III)alamin [cytosol]

1834. MAR08636
   cytosine [cytosol] <-> cytosine [extracellular]
   Genes: SLC29A2

1835. MAR08678
   cortisol [cytosol] <-> cortisol [extracellular]

1836. MAR08679
   corticosterone [cytosol] <-> corticosterone [extracellular]

1837. MAR08686
   3-mercaptolactate-cysteine-disulfide [cytosol] -> 3-mercaptolactate-cysteine-disulfide [extracellular] Closed in the default model.

1838. MAR08696
   beta-carotene [cytosol] <-> beta-carotene [extracellular]

1839. MAR08723
   dopamine-3-O-sulfate [cytosol] -> dopamine-3-O-sulfate [extracellular]

1840. MAR08732
   3 Na+ [extracellular] + selenate [extracellular] -> 3 Na+ [cytosol] + selenate [cytosol]
   Genes: SLC13A1

1841. MAR08760
   D-tagatose [extracellular] -> D-tagatose [cytosol]

1842. MAR08797
   phenylacetylglutamine [cytosol] <-> phenylacetylglutamine [extracellular]

1843. MAR08846
   dehydroascorbic acid [cytosol] <-> dehydroascorbic acid [extracellular]
   Genes: SLC2A3 or SLC2A1 or SLC2A4

1844. MAR08849
   3,5,3-triiodothyronine-4-sulfate [cytosol] -> 3,5,3-triiodothyronine-4-sulfate [extracellular] Closed in the default model.

1845. MAR08850
   ATP [cytosol] + H2O [cytosol] + testosterone glucuronide [cytosol] -> ADP [cytosol] + H+ [cytosol] + Pi [cytosol] + testosterone glucuronide [extracellular]
   Genes: ABCC1

1846. MAR08852
   testosterone [cytosol] <-> testosterone [extracellular]

1847. MAR08853
   3 Na+ [extracellular] + thiosulfate [extracellular] -> 3 Na+ [cytosol] + thiosulfate [cytosol]
   Genes: SLC13A1 Closed in the default model.

1848. MAR08854
   thromboxane A2 [cytosol] <-> thromboxane A2 [extracellular]

1849. MAR08861
   H2O [cytosol] + urea [cytosol] -> H2O [extracellular] + urea [extracellular]
   Genes: SLC14A2 or SLC14A1 Closed in the default model.

1850. MAR08863
   12-hydroxydodecanoic acid [cytosol] -> 12-hydroxydodecanoic acid [extracellular] Closed in the default model.

1851. MAR08864
   14-hydroxytetradecanoic acid [cytosol] -> 14-hydroxytetradecanoic acid [extracellular] Closed in the default model.

1852. MAR08865
   16-hydroxyhexadecanoic acid [cytosol] -> 16-hydroxyhexadecanoic acid [extracellular] Closed in the default model.

1853. MAR08866
   19-hydroxytestosterone [cytosol] -> 19-hydroxytestosterone [extracellular] Closed in the default model.

1854. MAR08869
   aflatoxin B1-exo-8,9-epoxide [cytosol] <-> aflatoxin B1-exo-8,9-epoxide [extracellular]

1855. MAR08870
   estradiol-17beta [cytosol] <-> estradiol-17beta [extracellular]

1856. MAR08873
   IV3NeuAc,III3Fuc-nLc4Cer [cytosol] <-> IV3NeuAc,III3Fuc-nLc4Cer [extracellular]

1857. MAR08878
   globoside [cytosol] <-> globoside [extracellular]

1858. MAR08881
   GD1beta [cytosol] -> GD1beta [extracellular] Closed in the default model.

1859. MAR08883
   GD1c [cytosol] <-> GD1c [extracellular]

1860. MAR08889
   betaine [extracellular] + 2 Na+ [extracellular] -> betaine [cytosol] + 2 Na+ [cytosol]
   Genes: SLC6A12 Closed in the default model.

1861. MAR08892, EC 3.6.3.10
   ATP [cytosol] + H2O [cytosol] + K+ [extracellular] -> ADP [cytosol] + H+ [cytosol] + K+ [cytosol] + Pi [cytosol]
   Genes: (ATP4A and ATP4B) or (ATP12A and ATP4B) Closed in the default model.

1862. MAR08893
   glycerate [cytosol] -> glycerate [extracellular]

1863. MAR08896
   GP1calpha [cytosol] <-> GP1calpha [extracellular]

1864. MAR08898
   GP1c [cytosol] -> GP1c [extracellular] Closed in the default model.

1865. MAR08899
   GQ1balpha [cytosol] <-> GQ1balpha [extracellular]

1866. MAR08901
   GQ1b [cytosol] <-> GQ1b [extracellular]

1867. MAR08903
   GT1a [cytosol] <-> GT1a [extracellular]

1868. MAR08905
   4-hydroxy-17beta-estradiol [cytosol] -> 4-hydroxy-17beta-estradiol [extracellular] Closed in the default model.

1869. MAR08907
   4-hydroxyphenylacetate [cytosol] <-> 4-hydroxyphenylacetate [extracellular]

1870. MAR08913
   lactose [Golgi apparatus] -> lactose [cytosol] Closed in the default model.

1871. MAR08763
   lactose [cytosol] -> lactose [lysosome] Closed in the default model.

1872. MAR08925
   Na+ [extracellular] + NH3 [cytosol] -> Na+ [cytosol] + NH3 [extracellular]
   Genes: SLC9A3 or SLC9A1 or SLC9A2 Closed in the default model.

1873. MAR08927
   (1R,2S)-naphthalene 1,2-oxide [cytosol] <-> (1R,2S)-naphthalene 1,2-oxide [extracellular]

1874. MAR08931
   progesterone [cytosol] <-> progesterone [extracellular]

1875. MAR09173
   XTP [cytosol] <-> XTP [extracellular]

1876. MAR09175
   itaconate [cytosol] -> itaconate [extracellular] Closed in the default model.

1877. MAR09176
   estriol [cytosol] <-> estriol [extracellular]

1878. MAR09182
   D-arginine [cytosol] <-> D-arginine [extracellular]

1879. MAR09183
   ADP-glucose [cytosol] <-> ADP-glucose [extracellular]

1880. MAR09184
   ADP-mannose [cytosol] <-> ADP-mannose [extracellular]

1881. MAR09185
   D-ribulose [cytosol] <-> D-ribulose [extracellular]

1882. MAR09187
   glucose-1,6-bisphosphate [cytosol] <-> glucose-1,6-bisphosphate [extracellular]

1883. MAR09188
   hyodeoxycholate [cytosol] -> hyodeoxycholate [extracellular] Closed in the default model.

1884. MAR09189
   glycodeoxycholate [cytosol] -> glycodeoxycholate [extracellular] Closed in the default model.

1885. MAR09192
   adrenaline [cytosol] -> adrenaline [extracellular]
   Genes: SLC22A2 or SLC29A4 or SLC22A1 Closed in the default model.

1886. MAR09193
   agmatine [cytosol] <-> agmatine [extracellular]
   Genes: SLC22A2

1887. MAR09608
   lipoic acid [extracellular] + 2 Na+ [extracellular] -> lipoic acid [cytosol] + 2 Na+ [cytosol]
   Genes: SLC5A6

1888. MAR09610
   Na+ [extracellular] + succinate [extracellular] -> Na+ [cytosol] + succinate [cytosol]
   Genes: SLC13A2 Closed in the default model.

1889. MAR09636
   L-iduronic acid [cytosol] -> L-iduronic acid [extracellular]

1890. MAR09638
   4-aminobutanal [cytosol] -> 4-aminobutanal [extracellular] Closed in the default model.

1891. MAR09639
   alloxan [cytosol] -> alloxan [extracellular] Closed in the default model.

1892. MAR09641
   sphingosine [cytosol] <-> sphingosine [extracellular]

1893. MAR09642
   ADP-ribose-2-phosphate [cytosol] -> ADP-ribose-2-phosphate [extracellular] Closed in the default model.

1894. MAR09643
   G00040 [cytosol] <-> G00040 [extracellular]

1895. MAR09644
   G00079 [cytosol] -> G00079 [extracellular] Closed in the default model.

1896. MAR09645
   G00082 [cytosol] <-> G00082 [extracellular]

1897. MAR09647
   V3(NeuAc)2-Gb5Cer [cytosol] <-> V3(NeuAc)2-Gb5Cer [extracellular]

1898. MAR09651
   G00086 [cytosol] <-> G00086 [extracellular]

1899. MAR09652
   homovanillate [cytosol] -> homovanillate [extracellular] Closed in the default model.

1900. MAR09656
   4-hydroxyretinoic acid [cytosol] -> 4-hydroxyretinoic acid [extracellular] Closed in the default model.

1901. MAR09657
   3-deoxy-D-glycero-D-galacto-2-nonulosonic acid [cytosol] <-> 3-deoxy-D-glycero-D-galacto-2-nonulosonic acid [extracellular]

1902. MAR09659
   eumelanin [cytosol] -> eumelanin [extracellular] Closed in the default model.

1903. MAR09720
   dolichol [cytosol] -> dolichol [extracellular]

1904. MAR09728
   glycogen [cytosol] <-> glycogen [extracellular]

1905. MAR04312
   D-glucitol [cytosol] <-> D-glucitol [extracellular]
   Genes: ARCN1 or COPE or COPA or COPB1 or COPG2 or COPG1 or COPB2

1906. MAR08430
   creatine-phosphate [mitochondria] -> creatine-phosphate [cytosol] Closed in the default model.

1907. Transport of Creatine Phosphate, Extracellular (Assumed Diffusion)
   creatine-phosphate [cytosol] <-> creatine-phosphate [extracellular]

1908. MAR08070
   (S)-3-sulfolactate [mitochondria] -> (S)-3-sulfolactate [cytosol]

1909. MAR08071
   (S)-3-sulfolactate [cytosol] -> (S)-3-sulfolactate [extracellular]

1910. MAR09015
   SAM [cytosol] -> SAM [mitochondria]
   Genes: SLC25A26
   Evidence: PMID 14674884

1911. MAR09019
   CDP [cytosol] -> CDP [mitochondria] Closed in the default model.

1912. MAR00166
   pentanoyl-CoA [cytosol] <-> pentanoyl-CoA [mitochondria]

1913. MAR00172
   heptanoyl-CoA [cytosol] -> heptanoyl-CoA [mitochondria] Closed in the default model.

1914. MAR00175
   octanoyl-CoA [cytosol] -> octanoyl-CoA [mitochondria] Closed in the default model.

1915. MAR00178
   nonanoyl-CoA [cytosol] -> nonanoyl-CoA [mitochondria] Closed in the default model.

1916. MAR00182
   decanoyl-CoA [cytosol] <-> decanoyl-CoA [mitochondria]

1917. MAR00185
   undecanoyl-CoA [cytosol] -> undecanoyl-CoA [mitochondria] Closed in the default model.

1918. MAR00578
   acyl-CoA pool [cytosol] -> acyl-CoA pool [mitochondria]
   Evidence: PMID 1550861

1919. MAR00587
   CL pool [cytosol] <-> CL pool [mitochondria]

1920. MAR00962
   5(S)-HPETE [cytosol] <-> 5(S)-HPETE [mitochondria]

1921. MAR01145
   5-oxo-6-trans-LTB4 [cytosol] <-> 5-oxo-6-trans-LTB4 [mitochondria]

1922. MAR01173
   3-oxo-10(R)-hydroxy-octadeca-(6E,8E,12Z)-trienoate [cytosol] <-> 3-oxo-10(R)-hydroxy-octadeca-(6E,8E,12Z)-trienoate [mitochondria]

1923. MAR01187
   5-oxo-(6E)-12-epi-LTB4 [cytosol] <-> 5-oxo-(6E)-12-epi-LTB4 [mitochondria]

1924. MAR01215
   3-oxo-10(S)-hydroxy-octadeca-(6E,8E,12Z)-trienoate [cytosol] <-> 3-oxo-10(S)-hydroxy-octadeca-(6E,8E,12Z)-trienoate [mitochondria]

1925. MAR01243
   20-COOH-10,11-dihydro-LTB4 [cytosol] -> 20-COOH-10,11-dihydro-LTB4 [mitochondria] Closed in the default model.

1926. MAR01267
   10,11-dihydro-LTB4-CoA [cytosol] -> 10,11-dihydro-LTB4-CoA [mitochondria] Closed in the default model.

1927. MAR01284
   10,11-dihydro-12-epi-LTB4 [cytosol] -> 10,11-dihydro-12-epi-LTB4 [mitochondria] Closed in the default model.

1928. MAR01572
   HMG-CoA [cytosol] -> HMG-CoA [mitochondria] Closed in the default model.

1929. MAR01602
   5beta-cholestan-3alpha,7alpha,12alpha-triol [cytosol] -> 5beta-cholestan-3alpha,7alpha,12alpha-triol [mitochondria]
   Evidence: PMID 12543708 Closed in the default model.

1930. MAR01925
   cholesterol-STAR [cytosol] -> cholesterol-STAR [mitochondria] Closed in the default model.

1931. MAR01930
   isocaproic-aldehyde [mitochondria] -> isocaproic-aldehyde [cytosol]

1932. MAR08100
   isocaproic-aldehyde [cytosol] <-> isocaproic-aldehyde [extracellular]

1933. MAR01936
   pregnenolone [cytosol] <-> pregnenolone [mitochondria]

1934. MAR01994
   11-deoxycortisol [cytosol] -> 11-deoxycortisol [mitochondria]
   Evidence: PMID 15583024 Closed in the default model.

1935. MAR01997
   cortisol [cytosol] <-> cortisol [mitochondria]

1936. MAR02008
   11-deoxycorticosterone [cytosol] -> 11-deoxycorticosterone [mitochondria]
   Evidence: PMID 15583024

1937. MAR02012
   aldosterone [mitochondria] -> aldosterone [cytosol]

1938. MAR02013
   aldosterone [cytosol] <-> aldosterone [extracellular]

1939. MAR02065
   estrone-2,3-quinone [cytosol] -> estrone-2,3-quinone [mitochondria] Closed in the default model.

1940. MAR02080
   estrone-3,4-quinone [cytosol] -> estrone-3,4-quinone [mitochondria] Closed in the default model.

1941. MAR02094
   17beta-estradiol-3,4-quinone [cytosol] + H+ [inner mitochondria] -> 17beta-estradiol-3,4-quinone [mitochondria] + H+ [mitochondria] Closed in the default model.

1942. MAR02105
   17beta-estradiol-2,3-quinone [cytosol] -> 17beta-estradiol-2,3-quinone [mitochondria] Closed in the default model.

1943. MAR03762
   2-methyl-3-oxopropanoate [cytosol] -> 2-methyl-3-oxopropanoate [mitochondria] Closed in the default model.

1944. MAR03789
   methylmalonate [cytosol] <-> methylmalonate [mitochondria]

1945. MAR03818
   L-glutamate 5-semialdehyde [cytosol] -> L-glutamate 5-semialdehyde [mitochondria] Closed in the default model.

1946. MAR03946
   H2O2 [cytosol] -> H2O2 [mitochondria] Closed in the default model.

1947. MAR03954
   aminoacetone [mitochondria] -> aminoacetone [cytosol]

1948. Assumed Passive Diffusion into Extracellular Space
   aminoacetone [extracellular] <-> aminoacetone [cytosol]

1949. MAR04205
   thiamin-PP [cytosol] + H+ [inner mitochondria] -> H+ [mitochondria] + thiamin-PP [mitochondria] Closed in the default model.

1950. MAR04266
   nicotinamide D-ribonucleotide [cytosol] -> nicotinamide D-ribonucleotide [mitochondria] Closed in the default model.

1951. MAR04684
   phenylacetaldehyde [cytosol] + H+ [inner mitochondria] -> H+ [mitochondria] + phenylacetaldehyde [mitochondria] Closed in the default model.

1952. MAR04720
   pantetheine [cytosol] -> pantetheine [mitochondria] Closed in the default model.

1953. MAR04729
   N-pantothenoylcysteine [cytosol] <-> N-pantothenoylcysteine [mitochondria]

1954. MAR04738
   2-aminoadipate 6-semialdehyde [cytosol] + L-2-aminoadipate [mitochondria] -> 2-aminoadipate 6-semialdehyde [mitochondria] + L-2-aminoadipate [cytosol] Closed in the default model.

1955. MAR04754
   protoporphyrinogen IX [cytosol] -> protoporphyrinogen IX [mitochondria]
   Genes: ABCB6

1956. MAR04756
   protoporphyrin [cytosol] <-> protoporphyrin [mitochondria]
   Genes: ABCB6

1957. MAR04760
   heme [cytosol] <-> heme [mitochondria]
   Genes: ABCB6
   Evidence: PMID 17785948

1958. MAR04843
   GDP [cytosol] + GTP [mitochondria] -> GDP [mitochondria] + GTP [cytosol]
   Genes: ALDH3A1 or ALDH3B2 or ALDH1A3
   Evidence: PMID 11078702 Closed in the default model.

1959. MAR04850
   dUMP [mitochondria] -> dUMP [cytosol]
   Evidence: PMID 12657464, 14519855, 16194150

1960. MAR07859
   dUMP [cytosol] <-> dUMP [nucleus]

1961. MAR04870
   malonate [cytosol] + Pi [mitochondria] -> malonate [mitochondria] + Pi [cytosol]
   Genes: SLC25A10
   Evidence: PMID 14598172, 10585886, 4424886, 4441366, 5099217, 8329439

1962. MAR04874
   NH3 [cytosol] -> NH3 [mitochondria]
   Evidence: PMID 3888072 Closed in the default model.

1963. MAR04888
   H2O [cytosol] -> H2O [mitochondria]
   Genes: AQP8
   Evidence: PMID 3888072, 4684694 Closed in the default model.

1964. MAR04898
   O2 [cytosol] <-> O2 [mitochondria]

1965. MAR04905
   ATP [cytosol] + Pi [mitochondria] -> ATP [mitochondria] + Pi [cytosol]
   Evidence: PMID 8132483 Closed in the default model.

1966. MAR04914
   CoA [cytosol] -> CoA [mitochondria]
   Genes: SLC25A16 or SLC25A42
   Evidence: PMID 14598172, 19429682 Closed in the default model.

1967. MAR04922
   CO2 [cytosol] <-> CO2 [mitochondria]
   Evidence: PMID 3888072, 911815

1968. MAR04951
   urea [cytosol] <-> urea [mitochondria]
   Genes: AQP9
   Evidence: PMID 10505683, 10747366, 11546670, 12571750, 12856182, 8514890, 9124577

1969. MAR04979
   thymine [cytosol] -> thymine [mitochondria]
   Evidence: PMID 12838422, 168203, 3728675, 8438778, 12006583, 14747464, 16595656, 17187757, 17279066, 6778226, 7479738, 7419607, 1260500

1970. MAR04998
   dGMP [mitochondria] -> dGMP [cytosol]

1971. MAR05014
   dihydrothymine [mitochondria] -> dihydrothymine [cytosol]
   Evidence: PMID 1260500

1972. Transport of 5, 6-Dihydrothymine, Sodium Symport, EC 3.1.1.4
   dihydrothymine [cytosol] + Na+ [cytosol] <-> Na+ [extracellular] + dihydrothymine [extracellular]

1973. Transport of 5, 6-Dihydrothymine, Diffusion, EC 3.1.1.4
   dihydrothymine [cytosol] -> dihydrothymine [extracellular] Closed in the default model.

1974. MAR05022
   NH4+ [cytosol] -> NH4+ [mitochondria]
   Genes: RHAG or RHBG or RHCG Closed in the default model.

1975. MAR05036
   guanosine [mitochondria] -> guanosine [cytosol]
   Genes: SLC29A1
   Evidence: PMID 12838422, 12006583, 14747464, 16595656, 17187757, 17279066, 7479738

1976. MAR05037
   guanosine [cytosol] <-> guanosine [extracellular]
   Genes: SLC29A1 or SLC29A2
   Evidence: PMID 12838422, 12006583, 14747464, 16595656, 17187757, 17279066, 7479738

1977. MAR05129
   guanosine [extracellular] + Na+ [extracellular] -> guanosine [cytosol] + Na+ [cytosol]
   Genes: SLC28A2 or SLC28A3
   Evidence: PMID 12856181, 10772724 Closed in the default model.

1978. MAR07729
   guanosine [cytosol] -> guanosine [lysosome]
   Genes: SLC29A3 Closed in the default model.

1979. MAR06360
   guanosine [extracellular] + 2 Na+ [extracellular] -> guanosine [cytosol] + 2 Na+ [cytosol]
   Genes: SLC28A3
   Evidence: PMID 12856181 Closed in the default model.

1980. Guanosine Transport in via Proton Symport Reversible
   guanosine [extracellular] + H+ [extracellular] -> guanosine [cytosol] + H+ [cytosol]
   Genes: SLC28A3 Closed in the default model.

1981. MAR05043
   Pi [cytosol] + H+ [inner mitochondria] -> H+ [mitochondria] + Pi [mitochondria]
   Genes: SLC25A3
   Evidence: PMID 14598172, 18406340, 2670944, 8132483

1982. MAR05222
   mitoApo-[ACP] [cytosol] -> mitoApo-[ACP] [mitochondria] Closed in the default model.

1983. MAR05225
   STAR [mitochondria] -> STAR [cytosol] Closed in the default model.

1984. MAR05224
   STAR [cytosol] -> STAR [lysosome] Closed in the default model.

1985. MAR05304
   dTMP [cytosol] <-> dTMP [mitochondria]
   Evidence: PMID 17124168

1986. MAR05361
   propanoyl-CoA [cytosol] -> propanoyl-CoA [mitochondria] Closed in the default model.

1987. MAR06328
   ADP [cytosol] + ATP [mitochondria] <-> ADP [mitochondria] + ATP [cytosol]
   Genes: SLC25A5 or SLC25A4 or SLC25A6
   Evidence: PMID 1459, 18406340, 8132483, 14598172

1988. MAR06338
   ATP [mitochondria] + dATP [cytosol] -> ATP [cytosol] + dATP [mitochondria]
   Genes: SLC25A19
   Evidence: PMID 14598172

1989. MAR06339
   ATP [mitochondria] + dGTP [cytosol] -> ATP [cytosol] + dGTP [mitochondria]
   Genes: SLC25A19
   Evidence: PMID 14598172

1990. MAR06340
   ATP [mitochondria] + dUTP [cytosol] -> ATP [cytosol] + dUTP [mitochondria]
   Genes: SLC25A19
   Evidence: PMID 14598172

1991. MAR06341
   ADP [mitochondria] + dATP [cytosol] -> ADP [cytosol] + dATP [mitochondria]
   Genes: SLC25A19
   Evidence: PMID 14598172

1992. MAR06342
   ADP [mitochondria] + dGTP [cytosol] -> ADP [cytosol] + dGTP [mitochondria]
   Genes: SLC25A19
   Evidence: PMID 14598172

1993. MAR06343
   ADP [mitochondria] + dUTP [cytosol] -> ADP [cytosol] + dUTP [mitochondria]
   Genes: SLC25A19
   Evidence: PMID 14598172

1994. MAR06438
   3-carboxy-alpha-chromanol [cytosol] <-> 3-carboxy-alpha-chromanol [mitochondria]

1995. MAR06454
   gamma-carboxyethyl-hydroxychroman [mitochondria] -> gamma-carboxyethyl-hydroxychroman [cytosol]

1996. MAR06469
   13-carboxy-gamma-tocopherol [cytosol] -> 13-carboxy-gamma-tocopherol [mitochondria]

1997. MAR06513
   FAD [mitochondria] + FADH2 [cytosol] -> FAD [cytosol] + FADH2 [mitochondria] Closed in the default model.

1998. MAR06517
   hydrogen-cyanide [cytosol] <-> hydrogen-cyanide [mitochondria]

1999. MAR06890
   4-hydroxybenzoate [cytosol] <-> 4-hydroxybenzoate [mitochondria]

2000. MAR06902
   all-trans-decaprenyl-diphosphate [cytosol] <-> all-trans-decaprenyl-diphosphate [mitochondria]

2001. MAR07638
   H+ [cytosol] -> H+ [mitochondria]
   Genes: SLC25A14 or UCP1 or SLC25A27 or UCP3 or UCP2 Closed in the default model.

2002. MAR07708
   glyoxalate [cytosol] -> glyoxalate [mitochondria] Closed in the default model.

2003. MAR07757
   succinyl-CoA [cytosol] + H+ [inner mitochondria] -> H+ [mitochondria] + succinyl-CoA [mitochondria]
   Genes: DBI

2004. MAR07769
   SAH [cytosol] + SAM [mitochondria] <-> SAH [mitochondria] + SAM [cytosol]
   Genes: SLC25A26
   Evidence: PMID 14674884

2005. MAR07833
   ATP [mitochondria] + dTTP [cytosol] -> ATP [cytosol] + dTTP [mitochondria]
   Genes: SLC25A19

2006. MAR07834
   ADP [mitochondria] + dTTP [cytosol] -> ADP [cytosol] + dTTP [mitochondria]
   Genes: SLC25A19

2007. MAR07845
   ADP [mitochondria] + dCTP [cytosol] -> ADP [cytosol] + dCTP [mitochondria]
   Genes: SLC25A19

2008. MAR07846
   ATP [mitochondria] + dCTP [cytosol] -> ATP [cytosol] + dCTP [mitochondria]
   Genes: SLC25A19

2009. MAR07914
   10-formyl-THF-glu(5) [mitochondria] -> 10-formyl-THF-glu(5) [cytosol] Closed in the default model.

2010. MAR07915
   10-formyl-THF-glu(5) [cytosol] -> 10-formyl-THF-glu(5) [lysosome] Closed in the default model.

2011. MAR07917
   10-formyl-THF-glu(6) [mitochondria] -> 10-formyl-THF-glu(6) [cytosol] Closed in the default model.

2012. MAR07918
   10-formyl-THF-glu(6) [cytosol] -> 10-formyl-THF-glu(6) [lysosome] Closed in the default model.

2013. MAR07923
   10-formyl-THF-glu(7) [mitochondria] -> 10-formyl-THF-glu(7) [cytosol]

2014. MAR07924
   10-formyl-THF-glu(7) [cytosol] -> 10-formyl-THF-glu(7) [lysosome]

2015. MAR07995
   vitamin D2 [cytosol] <-> vitamin D2 [mitochondria]

2016. MAR07998
   25-hydroxyvitamin D2 [cytosol] <-> 25-hydroxyvitamin D2 [mitochondria]

2017. MAR08000
   (24R)-24,25-dihydroxycalciol [mitochondria] -> (24R)-24,25-dihydroxycalciol [cytosol] Closed in the default model.

2018. MAR08007
   (24R)-24,25-dihydroxycalciol [cytosol] -> (24R)-24,25-dihydroxycalciol [extracellular] Closed in the default model.

2019. MAR08001
   24R,25-dihyoxyvitamin D2 [mitochondria] -> 24R,25-dihyoxyvitamin D2 [cytosol]

2020. MAR08002
   24R,25-dihyoxyvitamin D2 [cytosol] -> 24R,25-dihyoxyvitamin D2 [extracellular]

2021. MAR08009
   calcidiol [cytosol] <-> calcidiol [mitochondria]

2022. MAR08089
   L-3-amino-isobutanoate [mitochondria] -> L-3-amino-isobutanoate [cytosol]
   Genes: ABAT

2023. MAR08090
   L-3-amino-isobutanoate [cytosol] -> L-3-amino-isobutanoate [extracellular] Closed in the default model.

2024. 3-Amino-Isobutyrate Transport, Sodium Symport
   L-3-amino-isobutanoate [extracellular] + 2 Na+ [extracellular] <-> L-3-amino-isobutanoate [cytosol] + 2 Na+ [cytosol]
   Evidence: PMID 21501141, 15058382, 18195088

2025. 3-Amino-Isobutyrate Transport, Proton Symport
   H+ [extracellular] + L-3-amino-isobutanoate [extracellular] -> H+ [cytosol] + L-3-amino-isobutanoate [cytosol]
   Evidence: PMID 21501141, 15058382, 18195088 Closed in the default model.

2026. MAR08120
   pentaglutamyl-folate(THF) [mitochondria] -> pentaglutamyl-folate(THF) [cytosol] Closed in the default model.

2027. MAR08119
   pentaglutamyl-folate(THF) [cytosol] -> pentaglutamyl-folate(THF) [lysosome] Closed in the default model.

2028. MAR08122
   hexaglutamyl-folate(DHF) [mitochondria] -> hexaglutamyl-folate(DHF) [cytosol] Closed in the default model.

2029. MAR08121
   hexaglutamyl-folate(DHF) [cytosol] -> hexaglutamyl-folate(DHF) [lysosome] Closed in the default model.

2030. MAR08124
   hexaglutamyl-folate(THF) [mitochondria] -> hexaglutamyl-folate(THF) [cytosol] Closed in the default model.

2031. MAR08123
   hexaglutamyl-folate(THF) [cytosol] -> hexaglutamyl-folate(THF) [lysosome] Closed in the default model.

2032. MAR08126
   heptaglutamyl-folate(DHF) [mitochondria] -> heptaglutamyl-folate(DHF) [cytosol]

2033. MAR08125
   heptaglutamyl-folate(DHF) [cytosol] -> heptaglutamyl-folate(DHF) [lysosome]

2034. MAR08128
   heptaglutamyl-folate(THF) [mitochondria] -> heptaglutamyl-folate(THF) [cytosol]

2035. MAR08127
   heptaglutamyl-folate(THF) [cytosol] -> heptaglutamyl-folate(THF) [lysosome]

2036. MAR08356
   acetaldehyde [cytosol] -> acetaldehyde [mitochondria] Closed in the default model.

2037. MAR08411
   O2- [cytosol] -> O2- [mitochondria] Closed in the default model.

2038. MAR08505
   lactaldehyde [cytosol] -> lactaldehyde [mitochondria] Closed in the default model.

2039. MAR08510
   (R)-S-lactoylglutathione [cytosol] <-> (R)-S-lactoylglutathione [mitochondria]

2040. MAR08562
   indole-3-acetaldehyde [cytosol] -> indole-3-acetaldehyde [mitochondria] Closed in the default model.

2041. MAR08614
   cob(II)alamin [cytosol] -> cob(II)alamin [mitochondria]
   Genes: MMAA

2042. MAR08627
   N-acetyl-L-aspartate [mitochondria] -> N-acetyl-L-aspartate [cytosol] Closed in the default model.

2043. Transport of N-Acetyl-L-Aspartate
   3 Na+ [cytosol] + N-acetyl-L-aspartate [cytosol] -> 3 Na+ [extracellular] + N-acetyl-L-aspartate [extracellular]
   Evidence: PMID 15836629 Closed in the default model.

2044. MAR08680
   corticosterone [cytosol] -> corticosterone [mitochondria] Closed in the default model.

2045. MAR08776
   hydroxypyruvate [cytosol] -> hydroxypyruvate [mitochondria] Closed in the default model.

2046. MAR08848
   thiocyanate [mitochondria] -> thiocyanate [cytosol]

2047. MAR06514
   thiocyanate [cytosol] <-> thiocyanate [extracellular]

2048. MAR09174
   itaconate [cytosol] -> itaconate [mitochondria] Closed in the default model.

2049. MAR09194
   agmatine [cytosol] <-> agmatine [mitochondria]

2050. MAR09675
   glycolate [mitochondria] <-> glycolate [cytosol]

2051. MAR07705
   glycolate [cytosol] -> glycolate [peroxisome] Closed in the default model.

2052. Diffusion of Glycolate
   glycolate [cytosol] <-> glycolate [extracellular]

2053. MAR09676
   indoleacetate [mitochondria] -> indoleacetate [cytosol] Closed in the default model.

2054. Transport of Indole-3-Acetate
   indoleacetate [cytosol] <-> indoleacetate [extracellular]

2055. MAR09677
   L-1-pyrroline-3-hydroxy-5-carboxylate [mitochondria] -> L-1-pyrroline-3-hydroxy-5-carboxylate [cytosol] Closed in the default model.

2056. MAR01135
   20-COOH-LTB4 [cytosol] -> 20-COOH-LTB4 [peroxisome] Closed in the default model.

2057. MAR01144
   5-oxo-6-trans-LTB4 [cytosol] <-> 5-oxo-6-trans-LTB4 [peroxisome]